Nicotinate and nicotinamide metabolism - Chlamydia trachomatis L2b/795
KEGG pathway ctlb00760
Organism: Chlamydia trachomatis L2b/795 (Prokaryotes > Bacteria > Chlamydiota > Chlamydia)
Derived from the reference map by orthology, which does not show that the pathway is active here.
Class: Metabolism > Metabolism of cofactors and vitamins

## Reactions
- Nicotinate D-ribonucleotide => Nicotinate D-ribonucleoside. Nicotinate D-ribonucleotide + H2O <=> Nicotinate D-ribonucleoside + Orthophosphate (R03346, EC 3.1.3.5). Catalysed by 5'/3'-nucleotidase: L2B795_00222.
- Nicotinamide D-ribonucleotide => Nicotinamide-beta-riboside. Nicotinamide D-ribonucleotide + H2O <=> Nicotinamide-beta-riboside + Orthophosphate (R02323, EC 3.1.3.5). Catalysed by 5'/3'-nucleotidase: L2B795_00222.
